# De Novo Triacylglycerol Biosynthesis TG(18:4(6Z,9Z,12Z,15Z)/22:0/20:5(5Z,8Z,11Z,14Z,17Z)) (SMP0157970, PW159639)

Organism: Bos taurus
Category: Metabolite Pathway / Metabolic
Propagated by homology from SMP0025795

## Description
A triglyceride (TG, triacylglycerol, TAG, or triacylglyceride) is an ester derived from glycerol and three fatty acids. Triglycerides are the main constituents of body fat in humans and other animals, as well as vegetable fat. They are also present in the blood to enable the bidirectional transference of adipose fat and blood glucose from the liver, and are a major component of human skin oils. (Wikipedia) De novo biosynthesis of triglycerides is also known as the phosphatidic acid pathway, and it is mainly associated with the liver and adipose tissue. All membrane-localized enzymes are coloured dark green in the image. First, dihydroxyacetone phosphate (or glycerone phosphate) from glycolysis is used by the cytosolic enzyme glycerol-3-phosphate dehydrogenase [NAD(+)] to synthesize sn-glycerol 3-phosphate. Second, the mitochondrial outer membrane enzyme glycerol-3-phosphate acyltransferase esterifies an acyl-group to the sn-1 position of sn-glycerol 3-phosphate to form 1-acyl-sn-glycerol 3-phosphate (lysophosphatidic acid or LPA). The next three steps are localized to the endoplasmic reticulum membrane. The enzyme 1-acyl-sn-glycerol-3-phosphate acyltransferase converts LPA into phosphatidic acid (1,2-diacyl-sn-glycerol 3-phosphate) by esterifying an acyl-group to the sn-2 position of the glycerol backbone. Next, magnesium-dependent phosphatidate phosphatase catalyzes the conversion of phosphatidic acid into diacylglycerol. Last, the enzyme diacylglycerol O-acyltransferase synthesizes triacylglycerol from diacylglycerol and a fatty acyl-CoA.

## Proteins
Glycerol-3-phosphate dehydrogenase [NAD(+)], cytoplasmic (GPD1, Q5EA88)

## Metabolites
Coenzyme A; DG(18:4(6Z,9Z,12Z,15Z)/22:0/0:0); Dihydroxyacetone phosphate; Docosanoyl-CoA; Eicosapentaenoyl-CoA; Glycerol 3-phosphate; Hydrogen Ion; LysoPA(18:4(6Z,9Z,12Z,15Z)/0:0); NAD; NADH; PA(18:4(6Z,9Z,12Z,15Z)/22:0); Phosphate; Stearidonoyl-CoA; TG(18:4(6Z,9Z,12Z,15Z)/22:0/20:5(5Z,8Z,11Z,14Z,17Z)); Water

## Reactions among these elements
1. Dihydroxyacetone phosphate + NADH => Glycerol 3-phosphate + NAD; catalyst: Glycerol-3-phosphate dehydrogenase [NAD(+)], cytoplasmic (GPD1)
2. Stearidonoyl-CoA + Glycerol 3-phosphate => Coenzyme A + LysoPA(18:4(6Z,9Z,12Z,15Z)/0:0); catalyst: Glycerol-3-phosphate acyltransferase (GNPAT)
3. LysoPA(18:4(6Z,9Z,12Z,15Z)/0:0) + Docosanoyl-CoA => Coenzyme A + PA(18:4(6Z,9Z,12Z,15Z)/22:0); catalyst: 1-Acyl-sn-glycerol-3-phosphate acyltransferase (AGPAT1)
4. PA(18:4(6Z,9Z,12Z,15Z)/22:0) + Water => DG(18:4(6Z,9Z,12Z,15Z)/22:0/0:0) + Phosphate; catalyst: Phosphatidate phosphatase
5. DG(18:4(6Z,9Z,12Z,15Z)/22:0/0:0) + Eicosapentaenoyl-CoA => TG(18:4(6Z,9Z,12Z,15Z)/22:0/20:5(5Z,8Z,11Z,14Z,17Z)) + Coenzyme A; catalyst: Diacylglycerol O-acyltransferase

## References
PMID 16305752, PMID 16276094, PMID 11860120, PMID 19393038, PMID 11827942, PMID 12077321